One subsystem of filtered-Reactions.tbl (DriesClose/Validation-PaRMMoSaHN), a genome-scale metabolic model of an organism or community that the file does not name: 3 reactions and 1 gene.

reaction | equation | compartment | EC | gene rule | PMID
3-beta-D-glucosyl-D-glucose:phosphate alpha-D-glucosyltransferase | Phosphate + Laminariaceae -> D-Glucose + Glucose-1-phosphate | cytosol | 2.4.1.31 | KMAKEL_15825 | -
3-beta-D-glucosyl-D-glucose:phosphate alpha-D-glucosyltransferase | Phosphate + Laminariaceae -> beta-D-Glucose + Glucose-1-phosphate | cytosol | 2.4.1.31 | KMAKEL_15825 | -
3-beta-D-glucosyl-D-glucose:phosphate alpha-D-glucosyltransferase | Phosphate + Laminariaceae -> Glucose-1-phosphate + ALPHA-D-GLUCOSE | cytosol | 2.4.1.31 | KMAKEL_15825 | -

Subsystem: laminaribiose degradation